A KEGG organism pathway
Organism: Citrobacter sp. FDAARGOS_156 (Prokaryotes > Bacteria > Enterobacteria > Citrobacter)
Genes are placed on KEGG's reference pathway by orthology. The organism may not use every step.

Reaction sequence 1:
(1) Pyruvate + Thiamin diphosphate => 2-(alpha-Hydroxyethyl)thiamine diphosphate. Pyruvate + Thiamin diphosphate <=> 2-(alpha-Hydroxyethyl)thiamine diphosphate + CO2 (R00014, EC 1.2.4.1). Catalysed by pyruvate dehydrogenase E1 component: aceE (AL515_05370).
(2) 2-(alpha-Hydroxyethyl)thiamine diphosphate + Enzyme N6-(lipoyl)lysine <=> [Dihydrolipoyllysine-residue acetyltransferase] S-acetyldihydrolipoyllysine + Thiamin diphosphate (R03270, EC 1.2.4.1). Catalysed by pyruvate dehydrogenase E1 component: aceE.
(3) [Dihydrolipoyllysine-residue acetyltransferase] S-acetyldihydrolipoyllysine => Acetyl-CoA + Enzyme N6-(dihydrolipoyl)lysine. Acetyl-CoA + Enzyme N6-(dihydrolipoyl)lysine <=> CoA + [Dihydrolipoyllysine-residue acetyltransferase] S-acetyldihydrolipoyllysine (R02569, EC 2.3.1.12). Catalysed by pyruvate dehydrogenase E2 component (dihydrolipoyllysine-residue acetyltransferase): aceF (AL515_05375).
* Alternative to steps 1-3: Pyruvate => Acetyl-CoA. Pyruvate + CoA + NAD+ <=> Acetyl-CoA + CO2 + NADH + H+ (R00209, EC 1.2.1.104). Catalysed by pyruvate dehydrogenase E1 component: aceE; dihydrolipoyl dehydrogenase: lpdA (AL515_05380); pyruvate dehydrogenase E2 component (dihydrolipoyllysine-residue acetyltransferase): aceF. Alternatively: 2 Reduced ferredoxin + Acetyl-CoA + CO2 + 2 H+ <=> 2 Oxidized ferredoxin + Pyruvate + CoA (R01196, EC 1.2.7.1). Catalysed by pyruvate-ferredoxin/flavodoxin oxidoreductase: nifJ (AL515_12760). Alternatively: Pyruvate + CoA + Oxidized flavodoxin <=> Acetyl-CoA + CO2 + Reduced flavodoxin (R10866, EC 1.2.8.1). Catalysed by pyruvate-ferredoxin/flavodoxin oxidoreductase: nifJ.
(4) Enzyme N6-(dihydrolipoyl)lysine <=> Enzyme N6-(lipoyl)lysine. Enzyme N6-(dihydrolipoyl)lysine + NAD+ <=> Enzyme N6-(lipoyl)lysine + NADH + H+ (R07618, EC 1.8.1.4). Catalysed by dihydrolipoyl dehydrogenase: lpdA.

Reaction sequence 2:
(1) Octanoyl-[acp] => [Lipoyl-carrier protein E2]-N6-octanoyl-L-lysine. Octanoyl-[acp] + Lipoyl-carrier protein E2 <=> [Lipoyl-carrier protein E2]-N6-octanoyl-L-lysine + Acyl-carrier protein (R12427, EC 2.3.1.181). Catalysed by lipoyl(octanoyl) transferase: AL515_07800.
(2) [Lipoyl-carrier protein E2]-N6-octanoyl-L-lysine => Enzyme N6-(dihydrolipoyl)lysine. [Lipoyl-carrier protein E2]-N6-octanoyl-L-lysine + [Fe-S] cluster scaffold protein carrying a [4Fe-4S]2+ cluster + 2 S-Adenosyl-L-methionine + 2 Reduced [2Fe-2S] ferredoxin + 8 H+ <=> Enzyme N6-(dihydrolipoyl)lysine + [Fe-S] cluster scaffold protein + 2 Hydrogen sulfide + 4 Fe2+ + 2 L-Methionine + 2 5'-Deoxyadenosine + 2 Oxidized [2Fe-2S] ferredoxin (R12423, EC 2.8.1.8). Catalysed by lipoyl synthase: lipA (AL515_07795).
(3) From the substrate of step 1: Octanoyl-[acp] => [Glycine cleavage system H]-N6-octanoyl-L-lysine. Octanoyl-[acp] + Glycine cleavage system H <=> [Glycine cleavage system H]-N6-octanoyl-L-lysine + Acyl-carrier protein (R12428, EC 2.3.1.181). Catalysed by lipoyl(octanoyl) transferase: AL515_07800.
(4) [Glycine cleavage system H]-N6-octanoyl-L-lysine => Dihydrolipoylprotein. [Glycine cleavage system H]-N6-octanoyl-L-lysine + [Fe-S] cluster scaffold protein carrying a [4Fe-4S]2+ cluster + 2 S-Adenosyl-L-methionine + 2 Reduced [2Fe-2S] ferredoxin + 8 H+ <=> Dihydrolipoylprotein + [Fe-S] cluster scaffold protein + 2 Hydrogen sulfide + 4 Fe2+ + 2 L-Methionine + 2 5'-Deoxyadenosine + 2 Oxidized [2Fe-2S] ferredoxin (R12424, EC 2.8.1.8). Catalysed by lipoyl synthase: lipA.

Reaction sequence 3:
(1) Glycine + Lipoylprotein <=> [Protein]-S8-aminomethyldihydrolipoyllysine + CO2 (R03425, EC 1.4.4.2). Catalysed by glycine cleavage system P protein (glycine dehydrogenase): AL515_19055.
(2) [Protein]-S8-aminomethyldihydrolipoyllysine + Tetrahydrofolate <=> Dihydrolipoylprotein + 5,10-Methylenetetrahydrofolate + Ammonia (R04125, EC 2.1.2.10). Catalysed by glycine cleavage system T protein (aminomethyltransferase): gcvT (AL515_19065).
(3) Dihydrolipoylprotein <=> Lipoylprotein. Dihydrolipoylprotein + NAD+ <=> Lipoylprotein + NADH + H+ (R03815, EC 1.8.1.4). Catalysed by dihydrolipoyl dehydrogenase: lpdA.
(4) From the substrate of step 2: Glycine + Tetrahydrofolate => Ammonia + 5,10-Methylenetetrahydrofolate. Glycine + Tetrahydrofolate + NAD+ <=> 5,10-Methylenetetrahydrofolate + Ammonia + CO2 + NADH + H+ (R01221, EC 1.4.1.27). Catalysed by glycine cleavage system P protein (glycine dehydrogenase): AL515_19055; dihydrolipoyl dehydrogenase: lpdA; glycine cleavage system T protein (aminomethyltransferase): gcvT; glycine cleavage system H protein: gcvH (AL515_19060).

Further reactions:
* 2-Oxoglutarate + Thiamin diphosphate => 3-Carboxy-1-hydroxypropyl-ThPP. 2-Oxoglutarate + Thiamin diphosphate <=> 3-Carboxy-1-hydroxypropyl-ThPP + CO2 (R00621, EC 1.2.4.2). Catalysed by 2-oxoglutarate dehydrogenase E1 component: AL515_08185.
* 3-Carboxy-1-hydroxypropyl-ThPP + Enzyme N6-(lipoyl)lysine <=> [Dihydrolipoyllysine-residue succinyltransferase] S-succinyldihydrolipoyllysine + Thiamin diphosphate (R03316, EC 1.2.4.2). Catalysed by 2-oxoglutarate dehydrogenase E1 component: AL515_08185.
* [Dihydrolipoyllysine-residue succinyltransferase] S-glutaryldihydrolipoyllysine => Enzyme N6-(dihydrolipoyl)lysine + Glutaryl-CoA. Glutaryl-CoA + Enzyme N6-(dihydrolipoyl)lysine <=> CoA + [Dihydrolipoyllysine-residue succinyltransferase] S-glutaryldihydrolipoyllysine (R02571, EC 2.3.1.61). Catalysed by 2-oxoglutarate dehydrogenase E2 component (dihydrolipoamide succinyltransferase): AL515_08190.
* [Dihydrolipoyllysine-residue succinyltransferase] S-succinyldihydrolipoyllysine => Succinyl-CoA + Enzyme N6-(dihydrolipoyl)lysine. Succinyl-CoA + Enzyme N6-(dihydrolipoyl)lysine <=> CoA + [Dihydrolipoyllysine-residue succinyltransferase] S-succinyldihydrolipoyllysine (R02570, EC 2.3.1.61). Catalysed by 2-oxoglutarate dehydrogenase E2 component (dihydrolipoamide succinyltransferase): AL515_08190.

This pathway is Lipoic acid metabolism - Citrobacter sp. FDAARGOS_156.
KEGG pathway cif00785
Class: Metabolism > Metabolism of cofactors and vitamins

Modules complete in this genome:
* Glycine cleavage system (M00621)
* Pyruvate oxidation, pyruvate => acetyl-CoA (M00307)
* Lipoic acid biosynthesis, plants and bacteria, octanoyl-ACP => dihydrolipoyl-E2/H (M00881)
